One subsystem of AGORA2 Acinetobacter baumannii NIPH 329, a genome-scale metabolic model of Acinetobacter baumannii NIPH 329, version 2.01: 312 reactions (part 2 of 2).

- Glycylproline [extracellular space] <=> Glycylproline [periplasm]. Glycylproline diffusion extracellular to periplasm, no gene assigned.
- ATP [cytosol] + Glycylproline [periplasm] + Water [cytosol] => ADP [cytosol] + Glycylproline [cytosol] + proton [cytosol] + hydrogenphosphate [cytosol]. Glycyl-L-proline transport via ABC system, periplasmatic, no gene assigned.
- Glycyl-L-tyrosine [extracellular space] <=> Glycyl-L-tyrosine [periplasm]. Glycyl-L-tyrosine diffusion extracellular to periplasm, no gene assigned.
- ATP [cytosol] + Glycyl-L-tyrosine [periplasm] + Water [cytosol] => ADP [cytosol] + Glycyl-L-tyrosine [cytosol] + proton [cytosol] + hydrogenphosphate [cytosol]. Glycyl-L-tyrosine transport via ABC system, periplasmatic, no gene assigned.
- Glycine [extracellular space] <=> Glycine [periplasm]. Glycine diffusion extracellular to periplasm, no gene assigned.
- Glycine [periplasm] + proton [periplasm] <=> Glycine [cytosol] + proton [cytosol]. Glycine Reversible Transport via Proton Symport, periplasmatic, no gene assigned.
- Water [extracellular space] <=> Water [periplasm]. Water diffusion extracellular to periplasm, no gene assigned.
- Water [periplasm] <=> Water [cytosol]. H2O Transport via Diffusion, periplasmatic, no gene assigned.
- Malonate [extracellular space] <=> Malonate [periplasm]. Malonate diffusion extracellular to periplasm, no gene assigned.
- Malonate [periplasm] + Sodium [periplasm] <=> Malonate [cytosol] + Sodium [cytosol]. Transport of malonate [extraorganism-cytosol](secondary symport), periplasmatic, no gene assigned.
- Hexadecanoate (n-C16:0) [extracellular space] <=> Hexadecanoate (n-C16:0) [periplasm]. Hexadecanoate (n-C16:0) diffusion extracellular to periplasm, no gene assigned.
- proton [periplasm] + Hexadecanoate (n-C16:0) [periplasm] => proton [cytosol] + Hexadecanoate (n-C16:0) [cytosol]. Hexadecanoate transport via proton symport, periplasmatic, no gene assigned.
- hexanesulfonate [extracellular space] <=> hexanesulfonate [periplasm]. hexanesulfonate diffusion extracellular to periplasm, no gene assigned.
- ATP [cytosol] + Water [cytosol] + hexanesulfonate [periplasm] => ADP [cytosol] + proton [cytosol] + hexanesulfonate [cytosol] + hydrogenphosphate [cytosol]. hexanesulfonate transport via ABC system, periplasmatic, no gene assigned.
- ATP [cytosol] + Water [cytosol] + Hg2+ [cytosol] => ADP [cytosol] + proton [cytosol] + Hg2+ [periplasm] + hydrogenphosphate [cytosol]. Mercury (Hg+2) ABC transporter, periplasmatic, no gene assigned.
- Hg2+ [extracellular space] <=> Hg2+ [periplasm]. Hg2+ diffusion extracellular to periplasm, no gene assigned.
- L-histidine [extracellular space] <=> L-histidine [periplasm]. L-histidine diffusion extracellular to periplasm, no gene assigned.
- L-histidine [cytosol] <=> L-histidine [periplasm]. Transport of L-Histidine by Y+ Transporter, periplasmatic, no gene assigned.
- proton [periplasm] + L-histidine [periplasm] => proton [cytosol] + L-histidine [cytosol]. L histidine transport in via proton symport, periplasmatic, no gene assigned.
- Hypoxanthine [extracellular space] <=> Hypoxanthine [periplasm]. Hypoxanthine diffusion extracellular to periplasm, no gene assigned.
- Hypoxanthine [periplasm] <=> Hypoxanthine [cytosol]. Hypoxanthine Transport, periplasmatic, no gene assigned.
- proton [extracellular space] <=> proton [periplasm]. proton diffusion extracellular to periplasm, no gene assigned.
- L-isoleucine [extracellular space] <=> L-isoleucine [periplasm]. L-isoleucine diffusion extracellular to periplasm, no gene assigned.
- proton [periplasm] + L-isoleucine [periplasm] <=> proton [cytosol] + L-isoleucine [cytosol]. L-isoleucine reversible transport via proton symport, periplasmatic, no gene assigned.
- Isethionic acid [extracellular space] <=> Isethionic acid [periplasm]. Isethionic acid diffusion extracellular to periplasm, no gene assigned.
- ATP [cytosol] + Water [cytosol] + Isethionic acid [periplasm] => ADP [cytosol] + proton [cytosol] + Isethionic acid [cytosol] + hydrogenphosphate [cytosol]. isethionate transport via ABC system, periplasmatic, no gene assigned.
- D-lactate [extracellular space] <=> D-lactate [periplasm]. D-lactate diffusion extracellular to periplasm, no gene assigned.
- proton [periplasm] + D-lactate [periplasm] <=> proton [cytosol] + D-lactate [cytosol]. D-Lactate Transport via Proton Symport, periplasmatic, no gene assigned.
- L-lactate [extracellular space] <=> L-lactate [periplasm]. L-lactate diffusion extracellular to periplasm, no gene assigned.
- proton [periplasm] + L-lactate [periplasm] <=> proton [cytosol] + L-lactate [cytosol]. L-Lactate Reversible Transport via Proton Symport, periplasmatic, no gene assigned.
- L-cysteate(1-) [extracellular space] <=> L-cysteate(1-) [periplasm]. L-cysteate(1-) diffusion extracellular to periplasm, no gene assigned.
- L-cysteate(1-) [periplasm] + ATP [cytosol] + Water [cytosol] => L-cysteate(1-) [cytosol] + ADP [cytosol] + proton [cytosol] + hydrogenphosphate [cytosol]. L-cysteate transport via ABC system, periplasmatic, no gene assigned.
- L-leucine [extracellular space] <=> L-leucine [periplasm]. L-leucine diffusion extracellular to periplasm, no gene assigned.
- proton [periplasm] + L-leucine [periplasm] <=> proton [cytosol] + L-leucine [cytosol]. L-leucine reversible transport via proton symport, periplasmatic, no gene assigned.
- L-lysine [extracellular space] <=> L-lysine [periplasm]. L-lysine diffusion extracellular to periplasm, no gene assigned.
- proton [periplasm] + L-lysine [cytosol] => proton [cytosol] + L-lysine [periplasm]. L-lysine transport out via proton antiport (cytoplasm to extracellular), periplasmatic, no gene assigned.
- Maltose [extracellular space] <=> Maltose [periplasm]. Maltose diffusion extracellular to periplasm, no gene assigned.
- Maltose [periplasm] + Phosphoenolpyruvate [cytosol] => Maltose 6-phosphate [cytosol] + Pyruvate [cytosol]. maltose transport via PEP:Pyr PTS, periplasmatic, no gene assigned.
- L-malate [extracellular space] <=> L-malate [periplasm]. (S)-malate(2-) diffusion extracellular to periplasm, no gene assigned.
- 2 proton [periplasm] + L-malate [periplasm] => 2 proton [cytosol] + L-malate [cytosol]. Malate transport via proton symport (2 H), periplasmatic, no gene assigned.
- proton [periplasm] + L-malate [periplasm] <=> proton [cytosol] + L-malate [cytosol]. L-malate reversible transport via proton symport, periplasmatic, no gene assigned.
- D-Mannose [extracellular space] <=> D-Mannose [periplasm]. D-Mannose diffusion extracellular to periplasm, no gene assigned.
- D-Mannose [periplasm] + Phosphoenolpyruvate [cytosol] => D-Mannose 6-phosphate [cytosol] + Pyruvate [cytosol]. D-mannose transport via PEP:Pyr PTS, periplasmatic, no gene assigned.
- methanol [extracellular space] <=> methanol [periplasm]. methanol diffusion extracellular to periplasm, no gene assigned.
- methanol [periplasm] <=> methanol [cytosol]. Methanol Diffusion, periplasmatic, no gene assigned.
- L-methionyl-L-alanine [extracellular space] <=> L-methionyl-L-alanine [periplasm]. L-methionyl-L-alanine diffusion extracellular to periplasm, no gene assigned.
- ATP [cytosol] + Water [cytosol] + L-methionyl-L-alanine [periplasm] => ADP [cytosol] + proton [cytosol] + L-methionyl-L-alanine [cytosol] + hydrogenphosphate [cytosol]. L-methionyl-L-alanine transport via ABC system, periplasmatic, no gene assigned.
- L-methionine-R-sulfoxide [extracellular space] <=> L-methionine-R-sulfoxide [periplasm]. L-methionine-R-sulfoxide diffusion extracellular to periplasm, no gene assigned.
- ATP [cytosol] + Water [cytosol] + L-methionine-R-sulfoxide [periplasm] => ADP [cytosol] + proton [cytosol] + L-methionine-R-sulfoxide [cytosol] + hydrogenphosphate [cytosol]. L-methionine R-oxide transport via ABC system, periplasmatic, no gene assigned.
- L-Methionine Sulfoxide [extracellular space] <=> L-Methionine Sulfoxide [periplasm]. L-Methionine Sulfoxide diffusion extracellular to periplasm, no gene assigned.
- ATP [cytosol] + Water [cytosol] + L-Methionine Sulfoxide [periplasm] => ADP [cytosol] + proton [cytosol] + L-Methionine Sulfoxide [cytosol] + hydrogenphosphate [cytosol]. L-methionine S-oxide transport via ABC system, periplasmatic, no gene assigned.
- D-Methionine [extracellular space] <=> D-Methionine [periplasm]. D-Methionine diffusion extracellular to periplasm, no gene assigned.
- ATP [cytosol] + Water [cytosol] + D-Methionine [periplasm] => ADP [cytosol] + proton [cytosol] + D-Methionine [cytosol] + hydrogenphosphate [cytosol]. D-methionine transport via ABC system, periplasmatic, no gene assigned.
- L-methionine [extracellular space] <=> L-methionine [periplasm]. L-methionine diffusion extracellular to periplasm, no gene assigned.
- ATP [cytosol] + Water [cytosol] + L-methionine [periplasm] => ADP [cytosol] + proton [cytosol] + L-methionine [cytosol] + hydrogenphosphate [cytosol]. L-methionine transport via ABC system, periplasmatic, no gene assigned.
- magnesium [extracellular space] <=> magnesium [periplasm]. magnesium diffusion extracellular to periplasm, no gene assigned.
- ATP [cytosol] + Water [cytosol] + magnesium [periplasm] => ADP [cytosol] + proton [cytosol] + magnesium [cytosol] + hydrogenphosphate [cytosol]. magnesium transport via ABC system, periplasmatic, no gene assigned.
- magnesium [cytosol] <=> magnesium [periplasm]. magnesium transport in/out via permease (no H+), periplasmatic, no gene assigned.
- Menaquinone 8 [cytosol] <=> Menaquinone 8 [periplasm]. Menaquinone Secretion/ Uptake (Menaquinone 8), periplasmatic, no gene assigned.
- Menaquinone 8 [extracellular space] <=> Menaquinone 8 [periplasm]. Menaquinone 8 diffusion extracellular to periplasm, no gene assigned.
- Mn2+ [extracellular space] <=> Mn2+ [periplasm]. Mn2+ diffusion extracellular to periplasm, no gene assigned.
- proton [periplasm] + Mn2+ [periplasm] => proton [cytosol] + Mn2+ [cytosol]. manganese transport in via proton symport, periplasmatic, no gene assigned.
- D-Mannitol [extracellular space] <=> D-Mannitol [periplasm]. D-Mannitol diffusion extracellular to periplasm, no gene assigned.
- D-Mannitol [periplasm] + Phosphoenolpyruvate [cytosol] => D-Mannitol 1-phosphate [cytosol] + Pyruvate [cytosol]. mannitol transport via PEP:Pyr PTS, periplasmatic, no gene assigned.
- 3-(n-Morpholino)Propanesulfonic Acid [extracellular space] <=> 3-(n-Morpholino)Propanesulfonic Acid [periplasm]. 3-(n-Morpholino)Propanesulfonic Acid diffusion extracellular to periplasm, no gene assigned.
- ATP [cytosol] + Water [cytosol] + 3-(n-Morpholino)Propanesulfonic Acid [periplasm] => ADP [cytosol] + proton [cytosol] + 3-(n-Morpholino)Propanesulfonic Acid [cytosol] + hydrogenphosphate [cytosol]. MOPS transport via ABC system, periplasmatic, no gene assigned.
- methanesulfonate [extracellular space] <=> methanesulfonate [periplasm]. methanesulfonate diffusion extracellular to periplasm, no gene assigned.
- ATP [cytosol] + Water [cytosol] + methanesulfonate [periplasm] => ADP [cytosol] + proton [cytosol] + methanesulfonate [cytosol] + hydrogenphosphate [cytosol]. methanesulfonate transport via ABC system (periplasm), periplasmatic, no gene assigned.
- Sodium [extracellular space] <=> Sodium [periplasm]. Sodium diffusion extracellular to periplasm, no gene assigned.
- Nicotinate [extracellular space] <=> Nicotinate [periplasm]. Nicotinate diffusion extracellular to periplasm, no gene assigned.
- Nicotinate [periplasm] => Nicotinate [cytosol]. Uptake of Nicotinic Acid , periplasmatic, no gene assigned.
- Nitrosochloramphenicol [extracellular space] <=> Nitrosochloramphenicol [periplasm]. Nitrosochloramphenicol diffusion extracellular to periplasm, no gene assigned.
- Nitrosochloramphenicol [periplasm] <=> Nitrosochloramphenicol [cytosol]. Nitrosochloramphenicol transport, reversible, hypothetical reaction, periplasmatic, no gene assigned.
- Ammonium [periplasm] <=> Ammonium [cytosol]. Transport of Ammonium ion, periplasmatic, no gene assigned.
- Ammonium [extracellular space] <=> Ammonium [periplasm]. Ammonium diffusion extracellular to periplasm, no gene assigned.
- NMN [extracellular space] <=> NMN [periplasm]. NMN diffusion extracellular to periplasm, no gene assigned.
- NMN [periplasm] => NMN [cytosol]. NMN permease, periplasmatic, no gene assigned.
- Nitrite [extracellular space] <=> Nitrite [periplasm]. Nitrite diffusion extracellular to periplasm, no gene assigned.
- Nitrate [extracellular space] <=> Nitrate [periplasm]. Nitrate diffusion extracellular to periplasm, no gene assigned.
- ATP [cytosol] + Water [cytosol] + Nitrate [periplasm] => ADP [cytosol] + proton [cytosol] + Nitrate [cytosol] + hydrogenphosphate [cytosol]. nitrate transport via ABC system, periplasmatic (EC 3.6.3.26), no gene assigned.
- proton [periplasm] + Nitrate [periplasm] => proton [cytosol] + Nitrate [cytosol]. nitrate transport in via proton symport, periplasmatic, no gene assigned.
- Nitrazepam, Benzalin, Neozepam [extracellular space] <=> Nitrazepam, Benzalin, Neozepam [periplasm]. Nitrazepam, Benzalin, Neozepam diffusion extracellular to periplasm, no gene assigned.
- Nitrazepam, Benzalin, Neozepam [periplasm] <=> Nitrazepam, Benzalin, Neozepam [cytosol]. Nitrazepam transport, reversible, hypothetical reaction, periplasmatic, no gene assigned.
- O2 [periplasm] => O2 [cytosol]. O2 transport in via diffusion, periplasmatic, no gene assigned.
- O2 [extracellular space] <=> O2 [periplasm]. O2 diffusion extracellular to periplasm, no gene assigned.
- octadecanoate (n-C18:0) [extracellular space] <=> octadecanoate (n-C18:0) [periplasm]. octadecanoate (n-C18:0) diffusion extracellular to periplasm, no gene assigned.
- proton [periplasm] + octadecanoate (n-C18:0) [periplasm] => proton [cytosol] + octadecanoate (n-C18:0) [cytosol]. Octadecanoate transport via proton symport, periplasmatic, no gene assigned.
- oxalate(2-) [cytosol] => oxalate(2-) [periplasm]. Oxalate secretion by diffusion, periplasmatic, no gene assigned.
- oxalate(2-) [extracellular space] <=> oxalate(2-) [periplasm]. oxalate(2-) diffusion extracellular to periplasm, no gene assigned.
- phenylacetate [extracellular space] <=> phenylacetate [periplasm]. phenylacetate diffusion extracellular to periplasm, no gene assigned.
- proton [periplasm] + phenylacetate [periplasm] <=> proton [cytosol] + phenylacetate [cytosol]. phenylacetate transport in via proton symporter, periplasmatic, no gene assigned.
- Lead [extracellular space] <=> Lead [periplasm]. Lead diffusion extracellular to periplasm, no gene assigned.
- ATP [cytosol] + Water [cytosol] + Lead [cytosol] => ADP [cytosol] + proton [cytosol] + Lead [periplasm] + hydrogenphosphate [cytosol]. Lead (Pb+2) ABC transporter, periplasmatic, no gene assigned.
- Protoheme [extracellular space] <=> Protoheme [periplasm]. Protoheme diffusion extracellular to periplasm, no gene assigned.
- ATP [cytosol] + Water [cytosol] + Protoheme [periplasm] => ADP [cytosol] + proton [cytosol] + Protoheme [cytosol] + hydrogenphosphate [cytosol]. Heme transport via ABC system, periplasmatic, no gene assigned.
- L-phenylalanine [extracellular space] <=> L-phenylalanine [periplasm]. L-phenylalanine diffusion extracellular to periplasm, no gene assigned.
- proton [periplasm] + L-phenylalanine [periplasm] => proton [cytosol] + L-phenylalanine [cytosol]. L-phenylalanine transport via proton symport, periplasmatic, no gene assigned.
- L-phenylalanine [periplasm] <=> L-phenylalanine [cytosol]. Transport of L-Phenylalanine  via Diffusion, periplasmatic, no gene assigned.
- keto-phenylpyruvate [extracellular space] <=> keto-phenylpyruvate [periplasm]. keto-phenylpyruvate diffusion extracellular to periplasm, no gene assigned.
- proton [periplasm] + keto-phenylpyruvate [periplasm] <=> proton [cytosol] + keto-phenylpyruvate [cytosol]. Phenylpyruvate transport in via proton symport reversible, periplasmatic, no gene assigned.
- Pimelate [extracellular space] <=> Pimelate [periplasm]. Pimelate diffusion extracellular to periplasm, no gene assigned.
- Pimelate [periplasm] <=> Pimelate [cytosol]. pimelate transport via diffusion, reversible, periplasmatic, no gene assigned.
- ATP [cytosol] + Water [cytosol] + hydrogenphosphate [periplasm] => ADP [cytosol] + proton [cytosol] + 2 hydrogenphosphate [cytosol]. phosphate transport via ABC system, periplasmatic, no gene assigned.
- proton [periplasm] + hydrogenphosphate [periplasm] => proton [cytosol] + hydrogenphosphate [cytosol]. PIt6b irreversible, periplasmatic, no gene assigned.
- 3 Sodium [periplasm] + hydrogenphosphate [periplasm] => 3 Sodium [cytosol] + hydrogenphosphate [cytosol]. PIt7ir, periplasmatic, no gene assigned.
- hydrogenphosphate [extracellular space] <=> hydrogenphosphate [periplasm]. hydrogenphosphate diffusion extracellular to periplasm, no gene assigned.
- (R)-Pantothenate [extracellular space] <=> (R)-Pantothenate [periplasm]. (R)-Pantothenate diffusion extracellular to periplasm, no gene assigned.
- Sodium [periplasm] + (R)-Pantothenate [periplasm] => Sodium [cytosol] + (R)-Pantothenate [cytosol]. Pantothenate sodium symporter, periplasmatic, no gene assigned.
- proton [cytosol] + Diphosphate [cytosol] => proton [periplasm] + Diphosphate [periplasm]. Diphosphate export via proton symport, periplasmatic, no gene assigned.
- Diphosphate [extracellular space] <=> Diphosphate [periplasm]. Diphosphate diffusion extracellular to periplasm, no gene assigned.
- L-proline [extracellular space] <=> L-proline [periplasm]. L-proline diffusion extracellular to periplasm, no gene assigned.
- L-proline [periplasm] <=> L-proline [cytosol]. Transport of Proline via Pat4, periplasmatic, no gene assigned.
- ATP [cytosol] + Water [cytosol] + L-proline [periplasm] => ADP [cytosol] + proton [cytosol] + hydrogenphosphate [cytosol] + L-proline [cytosol]. L-proline transport via ABC system, periplasmatic, no gene assigned.
- proton [periplasm] + L-proline [periplasm] => proton [cytosol] + L-proline [cytosol]. L proline transport in via proton symport, periplasmatic, no gene assigned.
- Sodium [periplasm] + L-proline [periplasm] => Sodium [cytosol] + L-proline [cytosol]. Na+/Proline-L Symporter, periplasmatic, no gene assigned.
- ATP [cytosol] + Water [cytosol] + Ubiquinone-8 [periplasm] => ADP [cytosol] + proton [cytosol] + hydrogenphosphate [cytosol] + Ubiquinone-8 [cytosol]. Ubiquinone-8 uptake via ABC transporter, periplasmatic, no gene assigned.
- Ubiquinone-8 [extracellular space] <=> Ubiquinone-8 [periplasm]. Ubiquinone-8 diffusion extracellular to periplasm, no gene assigned.
- Salicin [extracellular space] <=> Salicin [periplasm]. Salicin diffusion extracellular to periplasm, no gene assigned.
- Phosphoenolpyruvate [cytosol] + Salicin [periplasm] => Pyruvate [cytosol] + Salicin 6-phosphate [cytosol]. salicin transport via PEP:Pyr PTS, periplasmatic, no gene assigned.
- D-glucitol [extracellular space] <=> D-glucitol [periplasm]. D-glucitol diffusion extracellular to periplasm, no gene assigned.
- Phosphoenolpyruvate [cytosol] + D-glucitol [periplasm] => Pyruvate [cytosol] + D-Sorbitol 6-phosphate [cytosol]. D sorbitol transport via PEPPyr PTS, periplasmatic, no gene assigned.
- D-serine [extracellular space] <=> D-serine [periplasm]. D-serine diffusion extracellular to periplasm, no gene assigned.
- proton [periplasm] + D-serine [periplasm] <=> proton [cytosol] + D-serine [cytosol]. d_Serine transport via proton symport, periplasmatic, no gene assigned.
- L-serine [extracellular space] <=> L-serine [periplasm]. L-serine diffusion extracellular to periplasm, no gene assigned.
- proton [periplasm] + L-serine [periplasm] <=> proton [cytosol] + L-serine [cytosol]. L-serine reversible transport via proton symport, periplasmatic, no gene assigned.
- Siroheme [extracellular space] <=> Siroheme [periplasm]. Siroheme diffusion extracellular to periplasm, no gene assigned.
- ATP [cytosol] + Water [cytosol] + Siroheme [periplasm] => ADP [cytosol] + proton [cytosol] + hydrogenphosphate [cytosol] + Siroheme [cytosol]. Siroheme transport via ABC system, periplasmatic, no gene assigned.
- sulfate [extracellular space] <=> sulfate [periplasm]. sulfate diffusion extracellular to periplasm, no gene assigned.
- proton [periplasm] + sulfate [periplasm] <=> proton [cytosol] + sulfate [cytosol]. sulfate transport in via proton symport, periplasmatic, no gene assigned.
- ATP [cytosol] + Water [cytosol] + sulfate [periplasm] => ADP [cytosol] + proton [cytosol] + hydrogenphosphate [cytosol] + sulfate [cytosol]. sulfate transport via ABC system, periplasmatic (EC 3.6.3.25), no gene assigned.
- Spermidine [extracellular space] <=> Spermidine [periplasm]. Spermidine diffusion extracellular to periplasm, no gene assigned.
- ATP [cytosol] + Water [cytosol] + Spermidine [periplasm] => ADP [cytosol] + proton [cytosol] + hydrogenphosphate [cytosol] + Spermidine [cytosol]. spermidine transport via ABC system, periplasmatic (EC 3.6.3.31), no gene assigned.
- Succinate [extracellular space] <=> Succinate [periplasm]. Succinate diffusion extracellular to periplasm, no gene assigned.
- 2 proton [periplasm] + Succinate [periplasm] => 2 proton [cytosol] + Succinate [cytosol]. succinate transport via proton symport (2 H), periplasmatic, no gene assigned.
- Succinate [cytosol] <=> Succinate [periplasm]. Succinate transport via diffusion, periplasmatic, no gene assigned.
- Sucrose [extracellular space] <=> Sucrose [periplasm]. Sucrose diffusion extracellular to periplasm, no gene assigned.
- Phosphoenolpyruvate [cytosol] + Sucrose [periplasm] => Pyruvate [cytosol] + Sucrose 6-phosphate [cytosol]. sucrose transport via PEP:Pyr PTS, periplasmatic, no gene assigned.
- sulfoacetate [extracellular space] <=> sulfoacetate [periplasm]. sulfoacetate diffusion extracellular to periplasm, no gene assigned.
- ATP [cytosol] + Water [cytosol] + sulfoacetate [periplasm] => ADP [cytosol] + proton [cytosol] + hydrogenphosphate [cytosol] + sulfoacetate [cytosol]. sulfoacetate transport via ABC system, periplasmatic, no gene assigned.
- Taurine [extracellular space] <=> Taurine [periplasm]. Taurine diffusion extracellular to periplasm, no gene assigned.
- ATP [cytosol] + Water [cytosol] + Taurine [periplasm] => ADP [cytosol] + proton [cytosol] + hydrogenphosphate [cytosol] + Taurine [cytosol]. taurine transport via ABC system, periplasmatic (EC 3.6.3.36), no gene assigned.
- Thiamin [extracellular space] <=> Thiamin [periplasm]. Thiamin diffusion extracellular to periplasm, no gene assigned.
- proton [cytosol] + Thiamin [periplasm] <=> proton [periplasm] + Thiamin [cytosol]. Thiamine Transport in via Proton Antiport, periplasmatic, no gene assigned.
- Trehalose [extracellular space] <=> Trehalose [periplasm]. Trehalose diffusion extracellular to periplasm, no gene assigned.
- Phosphoenolpyruvate [cytosol] + Trehalose [periplasm] => Pyruvate [cytosol] + alpha,alpha-Trehalose 6-phosphate [cytosol]. trehalose transport via PEP:Pyr PTS, periplasmatic (EC 2.7.1.69), no gene assigned.
- L-tryptophan [extracellular space] <=> L-tryptophan [periplasm]. L-tryptophan diffusion extracellular to periplasm, no gene assigned.
- proton [periplasm] + L-tryptophan [periplasm] <=> proton [cytosol] + L-tryptophan [cytosol]. L-tryptophan reversible transport via proton symport, periplasmatic, no gene assigned.
- thiosulfate(2-) [extracellular space] <=> thiosulfate(2-) [periplasm]. thiosulfate(2-) diffusion extracellular to periplasm, no gene assigned.
- ATP [cytosol] + Water [cytosol] + thiosulfate(2-) [periplasm] => ADP [cytosol] + proton [cytosol] + hydrogenphosphate [cytosol] + thiosulfate(2-) [cytosol]. thiosulfate transport via ABC system, periplasmatic (EC 3.6.3.25), no gene assigned.
- tetradecanoate (n-C14:0) [extracellular space] <=> tetradecanoate (n-C14:0) [periplasm]. tetradecanoate (n-C14:0) diffusion extracellular to periplasm, no gene assigned.
- proton [periplasm] + tetradecanoate (n-C14:0) [periplasm] => proton [cytosol] + tetradecanoate (n-C14:0) [cytosol]. Tetradecanoate transport via proton symport, periplasmatic, no gene assigned.
- L-tyrosine [extracellular space] <=> L-tyrosine [periplasm]. L-tyrosine diffusion extracellular to periplasm, no gene assigned.
- proton [periplasm] + L-tyrosine [periplasm] <=> proton [cytosol] + L-tyrosine [cytosol]. L-tyrosine reversible transport via proton symport, periplasmatic, no gene assigned.
- uracil [extracellular space] <=> uracil [periplasm]. uracil diffusion extracellular to periplasm, no gene assigned.
- proton [periplasm] + uracil [periplasm] => proton [cytosol] + uracil [cytosol]. uracil transport in via proton symport, periplasmatic, no gene assigned.
- L-valine [extracellular space] <=> L-valine [periplasm]. L-valine diffusion extracellular to periplasm, no gene assigned.
- proton [periplasm] + L-valine [periplasm] <=> proton [cytosol] + L-valine [cytosol]. L-valine reversible transport via proton symport, periplasmatic, no gene assigned.
- Xanthine [extracellular space] <=> Xanthine [periplasm]. Xanthine diffusion extracellular to periplasm, no gene assigned.
- proton [periplasm] + Xanthine [periplasm] => proton [cytosol] + Xanthine [cytosol]. xanthine transport in via proton symport, periplasmatic, no gene assigned.

Subsystem: Transport, periplasmatic